One subsystem of Lactobacillus plantarum WCFS1 (zimmmermann-kogadeeva-group/GEMsembler), a genome-scale metabolic model of Lactiplantibacillus plantarum WCFS1: 18 reactions and 2 genes.

1. Hydrolysis of L-alanyl-L-aspartate, EC 3.4.11.23
   L-alanyl-L-aspartate + H2O <=> L-alanine + L-aspartate(1-)  (cytoplasm)
   Genes: 220668.9.peg.1344 or 220668.9.peg.213

2. Hydrolysis of L-alanyl-L-glutamine, EC 3.4.11.23
   L-alanyl-L-glutamine + H2O <=> L-alanine + L-glutamine  (cytoplasm)
   Genes: 220668.9.peg.1344 or 220668.9.peg.213

3. Hydrolysis of L-alanyl-L-glutamate, EC 3.4.11.23
   L-alanyl-L-glutamate + H2O <=> L-alanine + L-glutamate(1-)  (cytoplasm)
   Genes: 220668.9.peg.1344 or 220668.9.peg.213

4. Hydrolysis of L-alanylglycine, EC 3.4.11.23
   L-alanylglycine + H2O <=> L-alanine + Glycine  (cytoplasm)
   Genes: 220668.9.peg.1344 or 220668.9.peg.213

5. Hydrolysis of L-alanyl-L-histidine, EC 3.4.11.23
   L-alanyl-L-histidine + H2O <=> L-alanine + L-histidine  (cytoplasm)
   Genes: 220668.9.peg.1344 or 220668.9.peg.213

6. Hydrolysis of L-alanyl-L-leucine, EC 3.4.11.23
   L-alanyl-L-leucine + H2O <=> L-alanine + L-leucine  (cytoplasm)
   Genes: 220668.9.peg.1344 or 220668.9.peg.213

7. Hydrolysis of L-alanyl-L-threonine, EC 3.4.11.23
   L-alanyl-L-threonine + H2O <=> L-alanine + L-threonine  (cytoplasm)
   Genes: 220668.9.peg.1344 or 220668.9.peg.213

8. Hydrolysis of L-methionyl-L-alanine, EC 3.4.11.23
   H2O + L-methionyl-L-alanine <=> L-alanine + L-methionine  (cytoplasm)
   Genes: 220668.9.peg.1344 or 220668.9.peg.213

9. Hydrolysis of Glycyl-L-methionine, EC 3.4.11.23
   Glycyl-L-methionine + H2O <=> Glycine + L-methionine  (cytoplasm)
   Genes: 220668.9.peg.1344 or 220668.9.peg.213

10. Hydrolysis of Glycyl-L-asparagine, EC 3.4.11.23
   Glycyl-L-asparagine + H2O <=> L-asparagine + Glycine  (cytoplasm)
   Genes: 220668.9.peg.1344 or 220668.9.peg.213

11. Hydrolysis of Glycyl-L-aspartate, EC 3.4.11.23
   Glycyl-L-aspartate + H2O <=> L-aspartate(1-) + Glycine  (cytoplasm)
   Genes: 220668.9.peg.1344 or 220668.9.peg.213

12. Hydrolysis of Glycyl-L-glutamine, EC 3.4.11.23
   Glycyl-L-glutamine + H2O <=> L-glutamine + Glycine  (cytoplasm)
   Genes: 220668.9.peg.1344 or 220668.9.peg.213

13. Hydrolysis of Glycyl-L-glutamate, EC 3.4.11.23
   Glycyl-L-glutamate + H2O <=> L-glutamate(1-) + Glycine  (cytoplasm)
   Genes: 220668.9.peg.1344 or 220668.9.peg.213

14. Hydrolysis of Glycylleucine, EC 3.4.11.2
   Glycylleucine + H2O <=> Glycine + L-leucine  (cytoplasm)
   Genes: 220668.9.peg.1344 or 220668.9.peg.213

15. Hydrolysis of Glycylphenylalanine, EC 3.4.11.2
   Glycylphenylalanine + H2O <=> Glycine + L-phenylalanine  (cytoplasm)
   Genes: 220668.9.peg.1344 or 220668.9.peg.213

16. Hydrolysis of Prolylglycine, EC 3.4.13.18
   Glycylproline + H2O <=> Glycine + L-proline  (cytoplasm)
   Genes: 220668.9.peg.1344 or 220668.9.peg.213

17. Hydrolysis of Glycyl-L-tyrosine, EC 3.4.11.23
   Glycyl-L-tyrosine + H2O <=> Glycine + L-tyrosine  (cytoplasm)
   Genes: 220668.9.peg.1344 or 220668.9.peg.213

18. Gly-Cys aminopeptidase
   Gly-Cys + H2O => L-cysteine + Glycine  (cytoplasm)
   Genes: 220668.9.peg.1344 or 220668.9.peg.213

Genes: 220668.9.peg.1344, 220668.9.peg.213

Subsystem: Peptide metabolism